MetaCyc:methylerythritol phosphate pathway II in an organism or community that the file does not name
Subsystem of Model Exported from COBRA Toolbox (emilpaulitz/PCM), a genome-scale metabolic model of an organism or community that the file does not name. It holds 14 reactions and 8 genes.

1. CDP-ME_kinase, EC 2.7.1.148
   Adenosine 5-triphosphate + 4-Cytidine_5-diphospho-2-C-methyl-D-erythritol => Adenosine 5-diphosphate + H+, proton + 2-Phospho-4-cytidine_5-diphospho-2-C-methyl-D-erythritol  (chloroplast)
   Genes: ATShahdara_2G25590
   KEGG R05634

2. 1-deoxy-D-xylulose-5-phosphate_isomeroreductase (reversible), EC 1.1.1.267
   NADPH + H+, proton + 1-Deoxy-D-xylulose_5-phosphate => NADP+ + 2-C-Methyl-D-erythritol_4-phosphate  (chloroplast)
   Genes: ATShahdara_5G61310
   KEGG R05688

3. 1-deoxy-D-xylulose-5-phosphate_isomeroreductase, EC 1.1.1.267
   NADP+ + 2-C-Methyl-D-erythritol_4-phosphate => NADPH + H+, proton + 1-Deoxy-D-xylulose_5-phosphate  (chloroplast)
   Genes: ATShahdara_5G61310
   KEGG R05688

4. 1-deoxy-D-xylulose-5-phosphate_synthase, EC 2.2.1.7
   Pyruvate + H+, proton + Glyceraldehyde 3-phosphate => 1-Deoxy-D-xylulose_5-phosphate + CO2, carbon dioxide  (chloroplast)
   Genes: ATShahdara_4G22730
   KEGG R05636

5. (E)-4-hydroxy-3-methylbut-2-enyl-diphosphate synthase, EC 1.17.7.1
   H+, proton + 2 Reduced ferredoxin + 2-C-Methyl-D-erythritol 2 4-cyclodiphosphate => H2O, water + 2 Oxidized ferredoxin + [PR0101] 1-Hydroxy-2-methyl-2-butenyl_4-diphosphate  (chloroplast)
   KEGG R08689

6. isopentenyl-diphosphate:ferredoxin oxidoreductase, EC 1.17.7.4
   2 H+, proton + 2 Reduced ferredoxin + [PR0101] 1-Hydroxy-2-methyl-2-butenyl_4-diphosphate => H2O, water + [PR0101] Isopentenyl_diphosphate + 2 Oxidized ferredoxin  (chloroplast)
   Genes: ATShahdara_4G41400

7. isopentenyl-diphosphate Delta3-Delta2-isomerase, EC 5.3.3.2
   [PR0101] Isopentenyl_diphosphate => Dimethylallyl_diphosphate  (chloroplast)
   Genes: ATShahdara_3G11870

8. isopentenyl-diphosphate Delta3-Delta2-isomerase (reversible), EC 5.3.3.2
   Dimethylallyl_diphosphate => [PR0101] Isopentenyl_diphosphate  (chloroplast)
   Genes: ATShahdara_3G11870

9. isopentenyl-diphosphate Delta3-Delta2-isomerase, EC 5.3.3.2
   [PR0101] Isopentenyl_diphosphate => Dimethylallyl_diphosphate  (chloroplast)
   Genes: ATShahdara_5G24140

10. isopentenyl-diphosphate Delta3-Delta2-isomerase (reversible), EC 5.3.3.2
   Dimethylallyl_diphosphate => [PR0101] Isopentenyl_diphosphate  (chloroplast)
   Genes: ATShahdara_5G24140

11. dimethylallyl diphosphate:ferredoxin oxidoreductase, EC 1.17.7.4
   2 H+, proton + 2 Reduced ferredoxin + [PR0101] 1-Hydroxy-2-methyl-2-butenyl_4-diphosphate => H2O, water + 2 Oxidized ferredoxin + Dimethylallyl_diphosphate  (chloroplast)
   Genes: ATShahdara_4G41400

12. 2-C-methyl-D-erythritol 4-phosphate cytidylyltransferase, EC 2.7.7.60
   H+, proton + 2-C-Methyl-D-erythritol_4-phosphate + Cytidine triphosphate => Diphosphate, Pyrophosphate + 4-Cytidine_5-diphospho-2-C-methyl-D-erythritol  (chloroplast)
   Genes: ATShahdara_2G11300
   KEGG R05633

13. 2-C-methyl-D-erythritol_4-phosphate_cytidylyltransferase (reversible), EC 2.7.7.60
   Diphosphate, Pyrophosphate + 4-Cytidine_5-diphospho-2-C-methyl-D-erythritol => H+, proton + 2-C-Methyl-D-erythritol_4-phosphate + Cytidine triphosphate  (chloroplast)
   Genes: ATShahdara_2G11300
   KEGG R05633

14. 2-Phospho-4-(cytidine 5'-diphospho)-2-C-methyl-D-erythritol CMP-lyase (cyclizing), EC 4.6.1.12
   2-Phospho-4-cytidine_5-diphospho-2-C-methyl-D-erythritol => 2-C-Methyl-D-erythritol 2 4-cyclodiphosphate + Cytidine 5-monophosphate  (chloroplast)
   Genes: ATShahdara_1G56810

Genes: ATShahdara_2G25590, ATShahdara_5G61310, ATShahdara_4G22730, ATShahdara_2G11300, ATShahdara_3G11870, ATShahdara_5G24140, ATShahdara_1G56810, ATShahdara_4G41400